Vitamin B2 metabolism in Ureibacillus thermosphaericus str. Thermo-BF
Subsystem of AGORA 1.03 Ureibacillus thermosphaericus str. Thermo-BF, a genome-scale metabolic model of Ureibacillus thermosphaericus str. Thermo-BF. It holds 14 reactions and 15 genes.

1. 3,4-Dihydroxy-2-butanone-4-phosphate synthase, EC 4.1.99.12
   D-ribulose 5-phosphate(2-) => 3,4-dihydroxy-2-butanone 4-phosphate + Formate + H+  (cytosol)
   Genes: 1160707.3.peg.1099

2. riboflavin synthase, EC 2.5.1.78, 2.5.1.9
   4-(1-D-Ribitylamino)-5-aminouracil + 3,4-dihydroxy-2-butanone 4-phosphate => 6,7-Dimethyl-8-(1-D-ribityl)lumazine + 2 H2O + phosphate  (cytosol)
   Genes: 1160707.3.peg.1098

3. riboflavin synthase, EC 2.5.1.9
   2 6,7-Dimethyl-8-(1-D-ribityl)lumazine => 4-(1-D-Ribitylamino)-5-aminouracil + Riboflavin  (cytosol)
   Genes: 1160707.3.peg.1100

4. flavin reductase (NAD), EC 1.5.1.36, 1.5.1.41
   H+ + NADH + Riboflavin => NAD+ + Reduced riboflavin  (cytosol)
   Genes: g.24961.CDS.214

5. Riboflavin Kinase, EC 2.7.1.26
   ATP + Riboflavin => ADP + FMN + H+  (cytosol)
   Genes: 1160707.3.peg.1354 or 1160707.3.peg.59

6. FMN Adenylyltransferase, EC 2.7.7.2
   ATP + FMN + H+ => FAD + Diphosphate  (cytosol)
   Genes: 1160707.3.peg.1354 or 1160707.3.peg.59

7. FMN reductase, EC 1.5.1.-, 1.5.1.36, 1.5.1.39
   FMN + H+ + NADH => Reduced FMN + NAD+  (cytosol)
   Genes: g.24961.CDS.234

8. Ferroxidase, EC 1.16.3.1
   4 Fe2+ + 4 H+ + O2 => 4 Fe3+ + 2 H2O  (cytosol)
   Genes: g.24961.CDS.25

9. GTP cyclohydrolase II
   GTP + 3 H2O => 2,5-Diamino-6-hydroxy-4-(5-phosphoribosylamino)-pyrimidine + Formate + 2 H+ + Diphosphate  (cytosol)
   Genes: g.24961.CDS.1536 or g.24961.CDS.1975

10. diaminohydroxyphosphoribosylaminopyrimidine deaminase
   2,5-Diamino-6-hydroxy-4-(5-phosphoribosylamino)-pyrimidine + H2O + H+ => 5-Amino-6-(5-phosphoribosylamino)uracil + Ammonium  (cytosol)
   Genes: g.24961.CDS.1422 and g.24961.CDS.1422

11. 5-amino-6-(5-phosphoribosylamino)uracil reductase, EC 1.1.1.193
   5-Amino-6-(5-phosphoribosylamino)uracil + H+ + NADPH => 5-Amino-6-(5-phosphoribitylamino)uracil + NADP+  (cytosol)
   Genes: 1160707.3.peg.1035

12. GTP cyclohydrolase II (25drapp), EC 3.5.4.25
   GTP + 3 H2O => 2,5-Diamino-6-(ribosylamino)-4-(3H)-pyrimidinone 5-phosphate + Formate + 2 H+ + Diphosphate  (cytosol)
   Genes: 1160707.3.peg.1034 or 1160707.3.peg.1099

13. diaminohydroxyphosphoribosylaminopryrimidine deaminase (25drapp), EC 3.5.4.26
   2,5-Diamino-6-(ribosylamino)-4-(3H)-pyrimidinone 5-phosphate + H2O + H+ => 5-Amino-6-(5-phosphoribosylamino)uracil + Ammonium  (cytosol)
   Genes: 1160707.3.peg.1035

14. GTP diphosphokinase, EC 2.7.6.5
   ATP + GTP => AMP + Guanosine 3-diphosphate 5-triphosphate + H+  (cytosol)
   Genes: g.24961.CDS.1465 or g.24961.CDS.1150